Automatically generated model for Zebrafish-Muscle-dko - Zebrafish-Muscle-dko (SimonLammmm/ad-pd-retinoid): genome-scale metabolic model of an organism or community that the file does not name
File Zebrafish-Muscle-dko.sbml.xml in the GitHub repository SimonLammmm/ad-pd-retinoid.

The model has 1181 reactions, 833 metabolites and 0 genes. Metabolites by compartment: cytoplasm 368, mitochondrial matrix 199, extracellular space 110, membrane 68, endoplasmic reticulum lumen 34, peroxisomal matrix 24, nucleoplasm 10, Golgi apparatus lumen 6, lysosomal lumen 5, mitochondrial inner membrane 5, endoplasmic reticulum membrane 3, mitochondrial intermembrane space 1.
The model file names no subsystems; reactions are grouped by the subsystem or pathway that their identifiers have in BiGG, VMH, KEGG or MetaCyc, so a group may be only a fragment of its pathway.

Subsystems (reactions, genes):
- Transport, extracellular: 161, 0
- Transport, Mitochondrial: 87, 0
- Nucleotide Salvage Pathway: 57, 0
- Transport: 45, 0
- Glycerophospholipid metabolism: 41, 0
- Purine metabolism: 29, 0
- Glycolysis / Gluconeogenesis: 29, 0
- Arginine and proline metabolism: 28, 0
- Inositol phosphate metabolism: 28, 0
- Sphingolipid metabolism: 26, 0
- Nucleotides: 24, 0
- Pyrimidine metabolism: 22, 0
- Fatty acid elongation: 21, 0
- Valine, leucine, and isoleucine metabolism: 20, 0
- Citric Acid Cycle: 19, 0
- Pyruvate metabolism: 18, 0
- Drug metabolism - cytochrome P450: 18, 0
- Exchange and demand reactions: 18, 0
- Purine and Pyrimidine Biosynthesis: 17, 0
- Steroid hormone biosynthesis: 17, 0
- Metabolism of xenobiotics by cytochrome P450: 16, 0
- Starch and sucrose metabolism: 14, 0
- Cofactor and Prosthetic Group Biosynthesis: 14, 0
- Alternate Carbon Metabolism: 14, 0
- Tyrosine metabolism: 14, 0
- Folate Metabolism: 14, 0
- Valine, leucine and isoleucine degradation: 13, 0
- Reactions with no subsystem: 12, 0
- Glycerolipid metabolism: 12, 0
- Pyrimidine synthesis: 11, 0
- Pentose phosphate pathway: 10, 0
- Fatty acid oxidation: 10, 0
- Oxidative Phosphorylation: 9, 0
- Fatty acid elongation in mitochondria: 9, 0
- Urea cycle/amino group metabolism: 8, 0
- Glutamate metabolism: 8, 0
- Glycine, serine and threonine metabolism: 8, 0
- Lysine degradation: 7, 0
- Fatty Acid Degradation: 7, 0
- Steroid biosynthesis: 7, 0
- VITAMIN A METABOLISM: 7, 0
- Ether lipid metabolism: 7, 0
- Alanine and Aspartate Metabolism: 6, 0
- Cholesterol metabolism: 6, 0
- Alanine, aspartate and glutamate metabolism: 5, 0
- Methionine Metabolism: 5, 0
- Fatty Acid Metabolism: 5, 0
- Galactose metabolism: 5, 0
- Glycine and Serine Metabolism: 5, 0
- Citrate cycle (TCA cycle): 5, 0
- One carbon pool by folate: 5, 0
- Histidine metabolism: 5, 0
- NAD Metabolism: 5, 0
- Biosynthesis of unsaturated fatty acids: 5, 0
- Transport, Peroxisomal: 5, 0
- Nicotinate and nicotinamide metabolism: 4, 0
- Vitamin B6 metabolism: 4, 0
- Cell Envelope Biosynthesis: 4, 0
- Lysine metabolism: 4, 0
- Fructose and mannose metabolism: 4, 0
- Terpenoid backbone biosynthesis: 4, 0
- Butanoate metabolism: 4, 0
- Aminosugar metabolism: 4, 0
- Fatty acid activation: 4, 0
- Fatty acid biosynthesis: 4, 0
- Lysine biosynthesis: 4, 0
- Arachidonic acid metabolism: 4, 0
- Transport, Endoplasmic Reticular: 4, 0
- Transport, Nuclear: 3, 0
- Nitrogen metabolism: 3, 0
- Glyoxylate and dicarboxylate metabolism: 3, 0
- Phenylalanine metabolism: 3, 0
- Propanoate metabolism: 3, 0
- beta-Alanine metabolism: 3, 0
- Pyrimidine catabolism: 3, 0
- Folate biosynthesis: 3, 0
- Methylglyoxal Metabolism: 3, 0
- Pentose and glucuronate interconversions: 3, 0
- Tryptophan metabolism: 3, 0
- alpha-Linolenic acid metabolism: 3, 0
- Transport, Golgi Apparatus: 3, 0
- Porphyrin and chlorophyll metabolism: 2, 0
- Anaplerotic Reactions: 2, 0
- Membrane Lipid Metabolism: 2, 0
- Cysteine Metabolism: 2, 0
- Vitamin B2 metabolism: 2, 0
- Thiamine metabolism: 2, 0
- Nucleotide interconversion: 2, 0
- Aminosugars metabolism: 2, 0
- Squalene and cholesterol synthesis: 2, 0
- Heme Degradation: 2, 0
- Biosynthesis of steroids: 2, 0
- COA SYNTHESIS: 2, 0
- Purine synthesis: 2, 0
- Linoleic acid metabolism: 2, 0
- Drug metabolism - other enzymes: 2, 0
- Transport, Lysosomal: 2, 0
- ROS Detoxification: 2, 0
- Carnitine shuttle: 2, 0
- Methionine and cysteine metabolism: 1, 0
- UREA CYCLE: 1, 0
- Glutathione metabolism: 1, 0
- Amino sugar and nucleotide sugar metabolism: 1, 0
- Nucleotide Metabolism: 1, 0
- Redox Metabolism: 1, 0
- Inorganic Ion Transport and Metabolism: 1, 0
- Tyrosine, Tryptophan, and Phenylalanine Metabolism: 1, 0
- Ubiquinone and other terpenoid-quinone biosynthesis: 1, 0
- Threonine and Lysine Metabolism: 1, 0
- Glycine, serine, alanine, and threonine metabolism: 1, 0
- Murein Recycling: 1, 0
- Glyoxylate Metabolism: 1, 0
- Tetrahydrobiopterin: 1, 0
- TETRAHYDROBIOPTERIN METABOLISM: 1, 0
- Homogentisate Pathway: 1, 0
- Sterol Biosynthesis: 1, 0
- Purine catabolism: 1, 0
- Cell Wall/Membrane/Envelope Metabolism: 1, 0
- Steroid Metabolism: 1, 0
- Other Amino Acid Metabolism: 1, 0
- Aromatic Acid Breakdown: 1, 0
- Retinol metabolism: 1, 0
- IMP Biosynthesis: 1, 0
- Biotin metabolism: 1, 0
- Cell wall biosynthesis: 1, 0
- Sterol Metabolism: 1, 0
- Proline Metabolism: 1, 0
- SPERMINE DEGRADATION: 1, 0
- Expanded DAG metabolism: 1, 0
- Heme Biosynthesis: 1, 0